Sphingolipid metabolism in Lactobacillus kalixensis DSM 16043
Subsystem of 1423763.3 (emmamglass/ProbioticsAndWomensHealth), a genome-scale metabolic model of Lactobacillus kalixensis DSM 16043. It holds 3 reactions and 7 genes.
The model file names no subsystems; reactions are grouped by the subsystem or pathway that their identifiers have in BiGG, VMH, KEGG or MetaCyc, so a group may be only a fragment of its pathway.
Identifiers like lpw:LpgJCM5343_02550 are KEGG genes, often of other species, which seem to stand in for this genome's matching genes.

reaction | equation | compartment | EC | gene rule | PMID
Digalactosylceramide galactohydrolase | Digalactosylceramide + H2O ⇌ beta D-Galactose + Cerebroside | cytosol | 3.2.1.22 | lpw:LpgJCM5343_02550 or lga:LGAS_0257 or lamy:B1745_08070 | -
Sulfatide sulfohydrolase | Sulfatide + H2O ⇌ Sulfate + H+ + Cerebroside | cytosol | 3.1.6.1, 3.1.6.8 | vir:X953_15095 | -
R06099 | LacCer + H2O ⇌ Glucocerebroside + alpha-D-Galactose | cytosol | 3.2.1.23 | lac:LBA1468 or lrs:PX52LOC_03356 or lhe:lhv_1549 | -

Genes: lpw:LpgJCM5343_02550, lga:LGAS_0257, lamy:B1745_08070, lac:LBA1468, lrs:PX52LOC_03356, lhe:lhv_1549, vir:X953_15095